One subsystem of 39488.0 (lanl/friendlyNets), a genome-scale metabolic model of Anaerobutyricum hallii: 7 reactions and 11 genes.
The model file names no subsystems; reactions are grouped by the subsystem or pathway that their identifiers have in BiGG, VMH, KEGG or MetaCyc, so a group may be only a fragment of its pathway.

- Oxaloacetate + H+ -> CO2 + Pyruvate in the cytosol. oxaloacetate carboxy-lyase (pyruvate-forming) (EC 1.1.1.38, 1.1.1.40, 4.1.1.112), encoded by QUF81217.1 or QUF81218.1.
- 2 Cytochrome c3+ + L-Lactate <-> 2 Cytochrome c2+ + Pyruvate + 2 H+ in the cytosol. (S)-Lactate:ferricytochrome-c 2-oxidoreductase (EC 1.1.2.3), encoded by QUF79550.1.
- ATP + Phosphate + Pyruvate -> PPi + AMP + Phosphoenolpyruvate + 2 H+ in the cytosol. ATP:pyruvate,phosphate phosphotransferase (EC 2.7.9.1), encoded by QUF79359.1.
- H2O + Acetylphosphate -> Phosphate + Acetate + H+ in the cytosol. Acetyl phosphate phosphohydrolase (EC 3.6.1.7), encoded by QUF80640.1.
- NADP + L-Malate -> NADPH + CO2 + Pyruvate in the cytosol. (S)-Malate:NADP+ oxidoreductase(oxaloacetate-decarboxylating) (EC 1.1.1.40), encoded by QUF80931.1.
- Acetyl-CoA + Formate -> CoA + Pyruvate in the cytosol. Acetyl-CoA:formate C-acetyltransferase (EC 2.3.1.54), encoded by QUF79531.1 or QUF79134.1 or QUF79441.1 or QUF80649.1.
- (R)-S-Lactoylglutathione <-> GSH + 2-Oxopropanal in the cytosol. (R)-S-Lactoylglutathione methylglyoxal-lyase (isomerizing) (EC 4.4.1.5), encoded by QUF79529.1.

Genes: QUF81217.1, QUF81218.1, QUF79550.1, QUF79359.1, QUF80640.1, QUF80931.1, QUF79531.1, QUF79134.1, QUF79441.1, QUF80649.1, QUF79529.1

Subsystem: Pyruvate metabolism